One subsystem of Yersinia pestis CO92 SEED model (ModelSEED/ProjectNotebooks), a genome-scale metabolic model of Yersinia pestis CO92: 5 reactions and 4 genes.

- ATP + L-Glutamate + H+ ⇌ ADP + L-Glutamyl 5-phosphate in the cytosol. ATP:L-glutamate 5-phosphotransferase (EC 2.7.2.11), encoded by peg.3210.
- NADPH + L-Glutamyl 5-phosphate → NADP + Phosphate + L-Glutamate5-semialdehyde in the cytosol. L-Glutamate-5-semialdehyde:NADP+ 5-oxidoreductase (phosphorylationg) (EC 1.2.1.41), encoded by peg.3209.
- NAD + L-Proline ⇌ NADH + H+ + 1-Pyrroline-5-carboxylate in the cytosol. L-Proline:NAD+ 5-oxidoreductase (EC 1.5.1.2), encoded by peg.1075.
- NADP + L-Proline ⇌ NADPH + H+ + 1-Pyrroline-5-carboxylate in the cytosol. L-Proline:NADP+ 5-oxidoreductase (EC 1.5.1.2), encoded by peg.1075.
- H2O + NADP + L-Glutamate ⇌ NADPH + NH3 + 2-Oxoglutarate + H+ in the cytosol. L-Glutamate:NADP+ oxidoreductase (deaminating) (EC 1.4.1.3), encoded by peg.3928.

Subsystem: Proline Synthesis